Pathway: Valine, leucine and isoleucine degradation - Azospirillum sp. TSA2s
KEGG pathway azp00280
Organism: Azospirillum sp. TSA2s (Prokaryotes > Bacteria > Alphaproteobacteria > Azospirillum)
Genes are placed on KEGG's reference pathway by orthology. The organism may not use every step.
Only part of this genome's gene assignments is listed here.
Class: Metabolism > Amino acid metabolism

Leucine degradation, leucine => acetoacetate + acetyl-CoA (module M00036, complete in this genome):
1. L-Leucine <=> 4-Methyl-2-oxopentanoate. Reaction R01090.
2. 4-Methyl-2-oxopentanoate + Enzyme N6-(lipoyl)lysine => [Dihydrolipoyllysine-residue (2-methylpropanoyl)transferase] S-(3-methylbutanoyl)dihydrolipoyllysine. 4-Methyl-2-oxopentanoate + Thiamin diphosphate <=> 3-Methyl-1-hydroxybutyl-ThPP + CO2 (R07601, EC 1.2.4.4). Catalysed by 2-oxoisovalerate dehydrogenase E1 component subunit beta: E6C67_13025. Then: 3-Methyl-1-hydroxybutyl-ThPP + Enzyme N6-(lipoyl)lysine <=> [Dihydrolipoyllysine-residue (2-methylpropanoyl)transferase] S-(3-methylbutanoyl)dihydrolipoyllysine + Thiamin diphosphate (R07602, EC 1.2.4.4). Catalysed by 2-oxoisovalerate dehydrogenase E1 component subunit beta: E6C67_13025.
3. [Dihydrolipoyllysine-residue (2-methylpropanoyl)transferase] S-(3-methylbutanoyl)dihydrolipoyllysine => 3-Methylbutanoyl-CoA + Enzyme N6-(dihydrolipoyl)lysine. Reaction R04097.
4. Enzyme N6-(dihydrolipoyl)lysine => Enzyme N6-(lipoyl)lysine. Reaction R07618.
5. From the product of step 3: 3-Methylbutanoyl-CoA => 3-Methylcrotonyl-CoA. 3-Methylbutanoyl-CoA + FAD <=> 3-Methylcrotonyl-CoA + FADH2 (R04095, EC 1.3.8.7). Catalysed by acyl-CoA dehydrogenase: E6C67_05315.
6. 3-Methylcrotonyl-CoA => 3-Methylglutaconyl-CoA. ATP + 3-Methylcrotonyl-CoA + HCO3- <=> ADP + Orthophosphate + 3-Methylglutaconyl-CoA (R04138, EC 6.4.1.4). Catalysed by 3-methylcrotonyl-CoA carboxylase alpha subunit: E6C67_21490; 3-methylcrotonyl-CoA carboxylase beta subunit: E6C67_21500.
7. 3-Methylglutaconyl-CoA <=> (S)-3-Hydroxy-3-methylglutaryl-CoA. Reaction R02085.
8. (S)-3-Hydroxy-3-methylglutaryl-CoA => Acetoacetate. Reaction R01360.

Propanoyl-CoA metabolism, propanoyl-CoA => succinyl-CoA (module M00741, partly present):
1. Propanoyl-CoA => (S)-Methylmalonyl-CoA. ATP + Propanoyl-CoA + HCO3- <=> ADP + Orthophosphate + (S)-Methylmalonyl-CoA (R01859, EC 6.4.1.3). Catalysed by propionyl-CoA carboxylase beta subunit: E6C67_14580.
2. (S)-Methylmalonyl-CoA <=> (R)-Methylmalonyl-CoA. (R)-Methylmalonyl-CoA <=> (S)-Methylmalonyl-CoA (R02765, EC 5.1.99.1). Catalysed by methylmalonyl-CoA/ethylmalonyl-CoA epimerase: mce (E6C67_23860).
3. (R)-Methylmalonyl-CoA <=> Succinyl-CoA (R00833, EC 5.4.99.2). Catalysed by methylmalonyl-CoA mutase: scpA (E6C67_14570).

Further reactions:
- 3-Methyl-2-oxobutanoic acid + Thiamin diphosphate => 2-Methyl-1-hydroxypropyl-ThPP. 3-Methyl-2-oxobutanoic acid + Thiamin diphosphate <=> 2-Methyl-1-hydroxypropyl-ThPP + CO2 (R07599, EC 1.2.4.4). Catalysed by 2-oxoisovalerate dehydrogenase E1 component subunit beta: E6C67_13025.
- 2-Methyl-1-hydroxypropyl-ThPP + Enzyme N6-(lipoyl)lysine <=> [Dihydrolipoyllysine-residue (2-methylpropanoyl)transferase] S-(2-methylpropanoyl)dihydrolipoyllysine + Thiamin diphosphate (R07600, EC 1.2.4.4). Catalysed by 2-oxoisovalerate dehydrogenase E1 component subunit beta: E6C67_13025.
- (S)-3-Methyl-2-oxopentanoic acid + Thiamin diphosphate => 2-Methyl-1-hydroxybutyl-ThPP. (S)-3-Methyl-2-oxopentanoic acid + Thiamin diphosphate <=> 2-Methyl-1-hydroxybutyl-ThPP + CO2 (R07603, EC 1.2.4.4). Catalysed by 2-oxoisovalerate dehydrogenase E1 component subunit beta: E6C67_13025.
- Enzyme N6-(lipoyl)lysine + 2-Methyl-1-hydroxybutyl-ThPP => [Dihydrolipoyllysine-residue (2-methylpropanoyl)transferase] S-(2-methylbutanoyl)dihydrolipoyllysine + Thiamin diphosphate. 2-Methyl-1-hydroxybutyl-ThPP + Enzyme N6-(lipoyl)lysine <=> [Dihydrolipoyllysine-residue (2-methylpropanoyl)transferase] S-(2-methylbutanoyl)dihydrolipoyllysine + Thiamin diphosphate (R07604, EC 1.2.4.4). Catalysed by 2-oxoisovalerate dehydrogenase E1 component subunit beta: E6C67_13025.
- (S)-2-Methylbutanoyl-CoA => 2-Methylbut-2-enoyl-CoA. (S)-2-Methylbutanoyl-CoA + Acceptor <=> 2-Methylbut-2-enoyl-CoA + Reduced acceptor (R03172, EC 1.3.8.1, 1.3.8.7). Catalysed by butyryl-CoA dehydrogenase: E6C67_21505; acyl-CoA dehydrogenase: E6C67_05315.
- 2-Methylacetoacetyl-CoA => Propanoyl-CoA + Acetyl-CoA. Propanoyl-CoA + Acetyl-CoA <=> CoA + 2-Methylacetoacetyl-CoA (R00927, EC 2.3.1.16). Catalysed by acetyl-CoA acyltransferase: E6C67_18340.
- Acetyl-CoA <=> Acetoacetyl-CoA. 2 Acetyl-CoA <=> CoA + Acetoacetyl-CoA (R00238, EC 2.3.1.16). Catalysed by acetyl-CoA acyltransferase: E6C67_18340.
- 2-Methylpropanoyl-CoA => 2-Methylprop-2-enoyl-CoA. 2-Methylpropanoyl-CoA + Acceptor <=> 2-Methylprop-2-enoyl-CoA + Reduced acceptor (R02661, EC 1.3.8.1, 1.3.8.7). Catalysed by butyryl-CoA dehydrogenase: E6C67_21505; acyl-CoA dehydrogenase: E6C67_05315.
- (S)-3-Hydroxyisobutyrate <=> (S)-Methylmalonate semialdehyde. (S)-3-Hydroxyisobutyrate + NAD+ <=> (S)-Methylmalonate semialdehyde + NADH + H+ (R05066, EC 1.1.1.31). Catalysed by 3-hydroxyisobutyrate dehydrogenase: mmsB (E6C67_00485).
- (S)-Methylmalonate semialdehyde => Methylmalonate. (S)-Methylmalonate semialdehyde + NAD+ + H2O <=> Methylmalonate + NADH + H+ (R03869, EC 1.2.1.3). Catalysed by aldehyde dehydrogenase (NAD+): E6C67_10095, E6C67_12115.
- 2-Methyl-3-oxopropanoate => Propanoyl-CoA. 2-Methyl-3-oxopropanoate + CoA + NAD+ <=> Propanoyl-CoA + CO2 + NADH + H+ (R00922, EC 1.2.1.27). Catalysed by malonate-semialdehyde dehydrogenase (acetylating) / methylmalonate-semialdehyde dehydrogenase: E6C67_17910.
- L-3-Aminoisobutanoate <=> (S)-Methylmalonate semialdehyde. L-3-Aminoisobutanoate + 2-Oxoglutarate <=> (S)-Methylmalonate semialdehyde + L-Glutamate (R04188, EC 2.6.1.22). Catalysed by 4-aminobutyrate aminotransferase / (S)-3-amino-2-methylpropionate transaminase / 5-aminovalerate transaminase: gabT (E6C67_15140).

Modules complete in this genome:
- Leucine degradation, leucine => acetoacetate + acetyl-CoA (M00036)
